One subsystem of AGORA 1.03 Coprobacillus sp. D7, a genome-scale metabolic model of Coprobacillus sp. D7: 10 reactions and 5 genes.

- 5-amino-1-(5-phospho-D-ribosyl)imidazole-4-carboxylate + H+ -> 5-amino-1-(5-phospho-D-ribosyl)imidazole + CO2 in the cytosol. 5aizc decarboxylase, encoded by 556270.3.peg.2896.
- 5-Hydroxy-2-oxo-4-ureido-2,5-dihydro-1H-imidazole-5-carboxylate + H+ -> (R)-Allantoin + CO2 in the cytosol. R06605 (unclear reaction, KEGG), no gene assigned.
- 5-Hydroxy-2-oxo-4-ureido-2,5-dihydro-1H-imidazole-5-carboxylate + H+ -> Allantoin + CO2 in the cytosol. 2-oxo-4-hydroxy-4-carboxy-5-ureidoimidazoline decarboxylase, no gene assigned.
- 5-Hydroxyisourate + H2O <-> Allantoin + CO2 in the cytosol. RE3352C, no gene assigned.
- 2-deoxyadenosine + phosphate <-> 2-Deoxy-D-ribose 1-phosphate + Adenine in the cytosol. Purine-Nucleoside Phosphorylase (Deoxyadenosine) (EC 2.4.2.1), encoded by 556270.3.peg.1799 or 556270.3.peg.667.
- Deoxyguanosine + phosphate <-> 2-Deoxy-D-ribose 1-phosphate + Guanine in the cytosol. Purine-Nucleoside Phosphorylase (Deoxyguanosine) (EC 2.4.2.1, 2.4.2.4), encoded by 556270.3.peg.1799 or 556270.3.peg.667.
- Deoxyinosine + phosphate <-> 2-Deoxy-D-ribose 1-phosphate + Hypoxanthine in the cytosol. Purine-Nucleoside Phosphorylase (Deoxyinosine) (EC 2.4.2.1, 2.4.2.4), encoded by 556270.3.peg.1799 or 556270.3.peg.667.
- Inosine + phosphate <-> Hypoxanthine + alpha-D-Ribose 1-phosphate in the cytosol. Purine-Nucleoside Phosphorylase (Inosine) (EC 2.4.2.1, 2.4.2.15), encoded by 556270.3.peg.1799 or 556270.3.peg.667.
- Guanosine + phosphate <-> Guanine + alpha-D-Ribose 1-phosphate in the cytosol. Purine-Nucleoside Phosphorylase (Guanosine) (EC 2.4.2.1, 2.4.2.15), encoded by 556270.3.peg.1799 or 556270.3.peg.667.
- 5-Phospho-alpha-D-ribose 1-diphosphate + Xanthine -> Diphosphate + Xanthosine 5-phosphate in the cytosol. xanthine phosphoribosyltransferase (EC 2.4.2.22, 2.4.2.8), encoded by 556270.3.peg.1513 or 556270.3.peg.522.

Genes: 556270.3.peg.2896, 556270.3.peg.1799, 556270.3.peg.667, 556270.3.peg.1513, 556270.3.peg.522

Subsystem: Purine catabolism